Path2Models BMID000000141199: Tetracycline biosynthesis
Organism: Desulfurivibrio alkaliphilus (strain DSM 19089 / UNIQEM U267 / AHT2)
1 reaction and 2 genes.
The model assigns no subsystems; reactions are grouped by the KEGG pathway of their KEGG reaction, so a group may be only a fragment of its pathway. Arrows are two-way because the pipeline did not curate directions.

- H(+) + malonyl-CoA(5-) + ADP + phosphate <=> acetyl-CoA(4-) + ATP + bicarbonate in the intracellular. Acetyl-CoA:carbon-dioxide ligase (ADP-forming) (EC 6.4.1.2), encoded by DaAHT2_0461 or DaAHT2_0951.

Genes: DaAHT2_0461, DaAHT2_0951